Galactose Metabolism (SMP0401604)

Organism: Escherichia coli K-12
Category: Metabolite Pathway / Metabolic
Propagated by homology from SMP0000841

Description
Galactose can be synthesized through two pathways: melibiose degradation involving an alpha galactosidase and lactose degradation involving a beta galactosidase. Melibiose is first transported inside the cell through the melibiose:Li+/Na+/H+ symporter. Once inside the cell, melibiose is degraded through alpha galactosidase into an alpha-D-galactose and a beta-D-glucose. The beta-D-glucose is phosphorylated by a glucokinase to produce a beta-D-glucose-6-phosphate which can spontaneously be turned into a alpha D glucose 6 phosphate. This alpha D-glucose-6-phosphate is metabolized into a glucose -1-phosphate through a phosphoglucomutase-1. The glucose -1-phosphate is transformed into a uridine diphosphate glucose through UTP--glucose-1-phosphate uridylyltransferase. The product, uridine diphosphate glucose, can undergo a reversible reaction in which it can be turned into uridine diphosphategalactose through an UDP-glucose 4-epimerase. Galactose can also be produced by lactose degradation involving a lactose permease to uptake lactose from the environment and a beta-galactosidase to turn lactose into Beta-D-galactose. Beta-D-galactose can also be uptaken from the environment through a galactose proton symporter. Galactose is degraded through the following process: Beta-D-galactose is introduced into the cytoplasm through a galactose proton symporter, or it can be synthesized from an alpha lactose that is introduced into the cytoplasm through a lactose permease. Alpha lactose interacts with water through a beta-galactosidase resulting in a beta-D-glucose and beta-D-galactose. Beta-D-galactose is isomerized into D-galactose. D-Galactose undergoes phosphorylation through a galactokinase, hence producing galactose 1 phosphate. On the other side of the pathway, a gluose-1-phosphate (product of the interaction of alpha-D-glucose 6-phosphate with a phosphoglucomutase resulting in a alpha-D-glucose-1-phosphate, an isomer of Glucose 1-phosphate, or an isomer of Beta-D-glucose 1-phosphate) interacts with UTP and a hydrogen ion in order to produce a uridine diphosphate glucose. This is followed by the interaction of galactose-1-phosphate with an established amount of uridine diphosphate glucose through a galactose-1-phosphate uridylyltransferase, which in turn output a glucose-1-phosphate and a uridine diphosphate galactose. The glucose -1-phosphate is transformed into a uridine diphosphate glucose through UTP--glucose-1-phosphate uridylyltransferase. The product, uridine diphosphate glucose, can undergo a reversible reaction in which it can be turned into uridine diphosphategalactose through an UDP-glucose 4-epimerase, and so the cycle can keep going as long as more lactose or galactose is imported into the cell